One subsystem of AGORA2 Escherichia coli DEC9D, a genome-scale metabolic model of Escherichia coli DEC9D, version 2.01: 16 reactions and 29 genes.

reaction | equation | compartment | EC | gene rule | PMID
ADP:alpha-D-aldose-1-phosphate adenylyltransferase | ADP + beta-L-Aldose 1-phosphate <=> ADP-aldose + phosphate | cytosol | - | WP_001090394.1 | -
Amide hydrolase | Amide + H2O <=> R total + Ammonium | cytosol | - | BD26_RS02980 or WP_001298964.1 | -
cyclic 2,3-diphosphoglycerate synthase | 2,3-bisphosphonato-D-glycerate(5-) + ATP + H+ <=> ADP + Cyclic 2,3-bisphospho-D-glycerate + phosphate | cytosol | - | BD26_RS09690 or WP_001219242.1 | -
D-Glyceraldehyde 3-phosphate phosphatase | L-arginine + Glyceraldehyde 3-phosphate <=> H+ + L-N2-(2-Carboxyethyl)arginine + phosphate | cytosol | - | BD26_RS07040 or WP_000357259.1 | -
Carboxylic Acid Dissociation | CO2 + H2O <=> H+ + Bicarbonate | cytosol | 4.2.1.1 | WP_000651599.1 or WP_000658652.1 or BD26_RS22615 or BD26_RS23805 | -
Peptidylproline Cis-Trans-Isomerase | Peptidylproline-(Omega=0) <=> Peptidylproline-(Omega=180) | cytosol | 5.2.1.8 | WP_000969393.1 or WP_000861334.1 | -
Aminoacyl-tRNA Aminoacylhydrolase | N-Substituted-Aminoacyl-tRNA + H2O => N-Substituted-Amino-Acid + tRNA | cytosol | 3.1.1.29 | BD26_RS03915 | -
S-Adenosyl-L-Methionine:2- (3-Carboxy-3-Aminopropyl)-L-Histidine Methyltransferase | Peptide-2-[3-Carboxy-3-(Methylammonio)Propyl]-L-Histidine + S-Adenosyl-L-homocysteine + H+ <=> Peptide-2-(3-Carboxy-3-Aminopropyl)-L-Histidine + S-Adenosyl-L-methionine | cytosol | 2.1.1.98 | WP_000068701.1 | -
alcohol:NAD+ oxidoreductase | 2-Hydroxymethylnaphthalene + NAD+ <=> 2-Naphthaldehyde + H+ + NADH | cytosol | - | BD26_RS00975 or BD26_RS16980 or WP_000737337.1 or WP_001345322.1 or BD26_RS18130 or BD26_RS05095 or WP_001345756.1 | -
alcohol:NAD+ oxidoreductase | 1-Hydroxymethylnaphthalene + NAD+ <=> 1-Naphthaldehyde + H+ + NADH | cytosol | - | BD26_RS00975 or BD26_RS16980 or WP_000737337.1 or BD26_RS18130 or WP_001345322.1 or BD26_RS05095 or WP_001345756.1 | -
Orthophosphoric-monoester phosphohydrolase (alkaline optimum) | H2O + Phosphate monoester <=> H+ + alcohol + phosphate | cytosol | - | WP_000985541.1 | -
NAD+:peptide-diphthamide N-(ADP-D-ribosyl)transferase | NAD+ + Peptide diphthamide <=> H+ + Nicotinamide + Peptide N-(ADP-D-ribosyl)diphthamide | cytosol | - | BD26_RS00420 or WP_000477811.1 | -
primary_alcohol:NAD+ oxidoreductase | Primary alcohol + NAD+ <=> Aldehyde + H+ + NADH | cytosol | - | BD26_RS05095 or WP_001345756.1 or WP_001345322.1 or BD26_RS18130 or WP_000737337.1 or BD26_RS16980 or BD26_RS00975 | -
[Acetyl-CoA carboxylase] phosphate phosphohydrolase | [Acetyl-CoA carboxylase] phosphate + H2O <=> [Acetyl-CoA carboxylase] + H+ + phosphate | cytosol | - | WP_000057871.1 or WP_000482901.1 | -
Peroxidase (Multiple Substrates) | Hydrogen peroxide + methanol => formaldehyde + 2 H2O | cytosol | 1.11.1.21, 1.11.1.6, 1.11.1.7 | (BD26_RS15495 or BD26_RS03055) or BD26_RS03055 | -
Secondary_alcohol:NAD+ oxidoreductase | Secondary alcohol + NAD+ <=> H+ + Ketone + NADH | cytosol | - | BD26_RS16980 or WP_000737337.1 or BD26_RS00975 or BD26_RS05095 or WP_001345756.1 or WP_001345322.1 or BD26_RS18130 | -

Subsystem: Miscellaneous